# Microbial metabolism in diverse environments - Tenacibaculum platacis
KEGG pathway tplt01120
Organism: Tenacibaculum platacis (Prokaryotes > Bacteria > Bacteroidota > Tenacibaculum)
Genes are placed on KEGG's reference pathway by orthology. The organism may not use every step.
Only part of this genome's gene assignments is listed here.
Class: Pathway map

## Pentose phosphate pathway, non-oxidative phase, fructose-6P => ribose-5P (module M00007, complete in this genome)
Step 1: D-Fructose 6-phosphate + D-Glyceraldehyde 3-phosphate <=> D-Erythrose 4-phosphate + D-Xylulose 5-phosphate (R01067, EC 2.2.1.1). Catalysed by transketolase: T19A05C_0464.
Step 2: D-Erythrose 4-phosphate + D-Fructose 6-phosphate <=> Sedoheptulose 7-phosphate + D-Glyceraldehyde 3-phosphate. Sedoheptulose 7-phosphate + D-Glyceraldehyde 3-phosphate <=> D-Erythrose 4-phosphate + D-Fructose 6-phosphate (R08575, EC 2.2.1.2). Catalysed by transaldolase: tal (T19A05C_3414).
Step 3: Sedoheptulose 7-phosphate + D-Glyceraldehyde 3-phosphate <=> D-Ribose 5-phosphate + D-Xylulose 5-phosphate (R01641, EC 2.2.1.1). Catalysed by transketolase: T19A05C_0464.
Step 4: D-Xylulose 5-phosphate <=> D-Ribulose 5-phosphate. Reaction R01529.
Step 5: D-Ribulose 5-phosphate <=> D-Ribose 5-phosphate. D-Ribose 5-phosphate <=> D-Ribulose 5-phosphate (R01056, EC 5.3.1.6). Catalysed by ribose 5-phosphate isomerase B: ywlF (T19A05C_2374).

## Phosphate acetyltransferase-acetate kinase pathway, acetyl-CoA => acetate (module M00579, complete in this genome)
Step 1: Acetyl-CoA <=> Acetyl phosphate. Acetyl-CoA + Orthophosphate <=> CoA + Acetyl phosphate (R00230, EC 2.3.1.8). Catalysed by phosphate acetyltransferase: pta (T19A05C_1488).
Step 2: Acetyl phosphate <=> Acetate. ATP + Acetate <=> ADP + Acetyl phosphate (R00315, EC 2.7.2.1). Catalysed by acetate kinase: ackA (T19A05C_1487).

## Reductive pentose phosphate cycle (Calvin cycle) (module M00165, partly present)
Step 1: CO2 + D-Ribulose 1,5-bisphosphate <=> 3-Phospho-D-glycerate. Reaction R00024.
Step 2: 3-Phospho-D-glycerate <=> 3-Phospho-D-glyceroyl phosphate. ATP + 3-Phospho-D-glycerate <=> ADP + 3-Phospho-D-glyceroyl phosphate (R01512, EC 2.7.2.3). Catalysed by phosphoglycerate kinase: pgk (T19A05C_2579).
Step 3: 3-Phospho-D-glyceroyl phosphate <=> D-Glyceraldehyde 3-phosphate. D-Glyceraldehyde 3-phosphate + Orthophosphate + NAD+ <=> 3-Phospho-D-glyceroyl phosphate + NADH + H+ (R01061, EC 1.2.1.12). Catalysed by glyceraldehyde 3-phosphate dehydrogenase (phosphorylating): gap (T19A05C_0282), gapA (T19A05C_3541).
Step 4: D-Glyceraldehyde 3-phosphate <=> Glycerone phosphate (R01015, EC 5.3.1.1). Catalysed by triosephosphate isomerase (TIM): tpiA (T19A05C_3198).
Step 5: D-Glyceraldehyde 3-phosphate + Glycerone phosphate <=> D-Fructose 1,6-bisphosphate. D-Fructose 1,6-bisphosphate <=> Glycerone phosphate + D-Glyceraldehyde 3-phosphate (R01068, EC 4.1.2.13). Catalysed by fructose-bisphosphate aldolase, class II: fbaA (T19A05C_2877).
Step 6: D-Fructose 1,6-bisphosphate <=> D-Fructose 6-phosphate. D-Fructose 1,6-bisphosphate + H2O <=> D-Fructose 6-phosphate + Orthophosphate (R00762, EC 3.1.3.11). Catalysed by fructose-1,6-bisphosphatase I: fbp (T19A05C_2725).
Step 7: D-Fructose 6-phosphate + D-Glyceraldehyde 3-phosphate <=> D-Erythrose 4-phosphate + D-Xylulose 5-phosphate. Reaction R01067 (T19A05C_0464), as in step 1 of module M00007.
Step 8: D-Erythrose 4-phosphate + Glycerone phosphate <=> Sedoheptulose 1,7-bisphosphate. Sedoheptulose 1,7-bisphosphate <=> Glycerone phosphate + D-Erythrose 4-phosphate (R01829, EC 4.1.2.13). Catalysed by fructose-bisphosphate aldolase, class II: fbaA.
Step 9: From the product of step 7: D-Erythrose 4-phosphate + D-Fructose 6-phosphate <=> Sedoheptulose 7-phosphate + D-Glyceraldehyde 3-phosphate. Reaction R08575 (tal), as in step 2 of module M00007.
Step 10: From the product of step 8: Sedoheptulose 1,7-bisphosphate <=> Sedoheptulose 7-phosphate. Reaction R01845.
Step 11: Sedoheptulose 7-phosphate + D-Glyceraldehyde 3-phosphate <=> D-Ribose 5-phosphate + D-Xylulose 5-phosphate. Reaction R01641 (T19A05C_0464), as in step 3 of module M00007.
Step 12: D-Ribose 5-phosphate <=> D-Ribulose 5-phosphate. Reaction R01056 (ywlF), as in step 5 of module M00007.
Step 13: From the product of step 11: D-Xylulose 5-phosphate <=> D-Ribulose 5-phosphate. Reaction R01529.
Step 14: D-Ribulose 5-phosphate <=> D-Ribulose 1,5-bisphosphate. Reaction R01523.

## Pentose phosphate pathway (Pentose phosphate cycle) (module M00004, partly present)
Step 1: beta-D-Glucose 6-phosphate <=> D-Glucono-1,5-lactone 6-phosphate. Reaction R02736 or R10907.
Step 2: D-Glucono-1,5-lactone 6-phosphate <=> 6-Phospho-D-gluconate. Reaction R02035.
Step 3: 6-Phospho-D-gluconate <=> D-Ribulose 5-phosphate. Reaction R01528 or R10221.
Step 4: D-Ribulose 5-phosphate <=> D-Xylulose 5-phosphate. Reaction R01529.
Step 5: From the product of step 3: D-Ribulose 5-phosphate <=> D-Ribose 5-phosphate. Reaction R01056 (ywlF), as in step 5 of module M00007.
Step 6: D-Ribose 5-phosphate + D-Xylulose 5-phosphate <=> Sedoheptulose 7-phosphate + D-Glyceraldehyde 3-phosphate. Reaction R01641 (T19A05C_0464), as in step 3 of module M00007.
Step 7: Sedoheptulose 7-phosphate + D-Glyceraldehyde 3-phosphate <=> D-Erythrose 4-phosphate + D-Fructose 6-phosphate. Reaction R08575 (tal), as in step 2 of module M00007.
Step 8: D-Erythrose 4-phosphate + D-Xylulose 5-phosphate <=> D-Fructose 6-phosphate + D-Glyceraldehyde 3-phosphate. Reaction R01067 (T19A05C_0464), as in step 1 of module M00007.
Step 9: D-Fructose 6-phosphate <=> alpha-D-Glucose 6-phosphate. alpha-D-Glucose 6-phosphate <=> D-Fructose 6-phosphate (R13199, EC 5.3.1.9). Catalysed by glucose-6-phosphate isomerase: pgi (T19A05C_2567).
Step 10: alpha-D-Glucose 6-phosphate <=> beta-D-Glucose 6-phosphate (R02739, EC 5.3.1.9). Catalysed by glucose-6-phosphate isomerase: pgi.

## Further reactions
  Acetyl-CoA <=> Malonyl-CoA. ATP + Acetyl-CoA + HCO3- <=> ADP + Orthophosphate + Malonyl-CoA (R00742, EC 6.4.1.2). Catalysed by acetyl-CoA carboxylase, biotin carboxylase subunit: accC (T19A05C_1983); acetyl-CoA carboxylase carboxyl transferase subunit beta: accD (T19A05C_2876); acetyl-CoA carboxylase biotin carboxyl carrier protein: accB (T19A05C_1982).
  Succinate <=> Fumarate. Quinone + Succinate <=> Hydroquinone + Fumarate (R02164, EC 1.3.5.1). Catalysed by succinate dehydrogenase flavoprotein subunit: T19A05C_2481.
  Fumarate <=> (S)-Malate. (S)-Malate <=> Fumarate + H2O (R01082, EC 4.2.1.2). Catalysed by fumarate hydratase, class II: fumC (T19A05C_0361).
  (S)-3-Hydroxybutanoyl-CoA <=> Acetoacetyl-CoA. (S)-3-Hydroxybutanoyl-CoA + NAD+ <=> Acetoacetyl-CoA + NADH + H+ (R01975, EC 1.1.1.35). Catalysed by 3-hydroxyacyl-CoA dehydrogenase: fadN (T19A05C_1356).
  Acetoacetyl-CoA <=> Acetyl-CoA. 2 Acetyl-CoA <=> CoA + Acetoacetyl-CoA (R00238, EC 2.3.1.16). Catalysed by acetyl-CoA acyltransferase: fadA (T19A05C_1357).
  2-Hydroxymuconate semialdehyde <=> 2-Hydroxymuconate. 2-Hydroxymuconate semialdehyde + NAD+ + H2O <=> 2-Hydroxymuconate + NADH + H+ (R02762, EC 1.2.1.85). Catalysed by aminomuconate-semialdehyde/2-hydroxymuconate-6-semialdehyde dehydrogenase: dmpC (T19A05C_3642).
  2-Hydroxy-5-methyl-cis,cis-muconic semialdehyde <=> 2-Hydroxy-5-methyl-cis,cis-muconate. 2-Hydroxy-5-methyl-cis,cis-muconic semialdehyde + NAD+ + H2O <=> 2-Hydroxy-5-methyl-cis,cis-muconate + NADH + H+ (R05353, EC 1.2.1.85). Catalysed by aminomuconate-semialdehyde/2-hydroxymuconate-6-semialdehyde dehydrogenase: dmpC.
  Pyruvate <=> Oxaloacetate. ATP + Pyruvate + HCO3- <=> ADP + Orthophosphate + Oxaloacetate (R00344, EC 6.4.1.1). Catalysed by pyruvate carboxylase: pyc (T19A05C_0112).
  Oxaloacetate <=> (S)-Malate. (S)-Malate + NAD+ <=> Oxaloacetate + NADH + H+ (R00342, EC 1.1.1.37). Catalysed by malate dehydrogenase: mdh (T19A05C_3144).
  Succinate <=> Succinyl-CoA. ATP + Succinate + CoA <=> ADP + Orthophosphate + Succinyl-CoA (R00405, EC 6.2.1.5). Catalysed by succinyl-CoA synthetase alpha subunit: sucD (T19A05C_0447); succinyl-CoA synthetase beta subunit: sucC (T19A05C_3446).
  2-Oxoglutarate <=> Isocitrate. Isocitrate + NADP+ <=> 2-Oxoglutarate + CO2 + NADPH + H+ (R00267, EC 1.1.1.42). Catalysed by isocitrate dehydrogenase: icd (T19A05C_0131).
  Oxaloacetate + Acetyl-CoA <=> Citrate. Citrate + CoA <=> Acetyl-CoA + H2O + Oxaloacetate (R00351, EC 2.3.3.1). Catalysed by citrate synthase: gltA (T19A05C_3351).
  Isocitrate <=> Oxalosuccinate. Isocitrate + NADP+ <=> Oxalosuccinate + NADPH + H+ (R01899, EC 1.1.1.42). Catalysed by isocitrate dehydrogenase: icd.
  Oxalosuccinate <=> 2-Oxoglutarate. Oxalosuccinate <=> 2-Oxoglutarate + CO2 (R00268, EC 1.1.1.42). Catalysed by isocitrate dehydrogenase: icd.
  2-Oxoglutarate <=> L-Glutamate. L-Glutamate + NADP+ + H2O <=> 2-Oxoglutarate + Ammonia + NADPH + H+ (R00248, EC 1.4.1.13, 1.4.1.4). Catalysed by glutamate dehydrogenase (NADP+): gdhA (T19A05C_2248); glutamate synthase (NADPH) small chain: gltD (T19A05C_1031).
  Glycine <=> L-Serine. 5,10-Methylenetetrahydrofolate + Glycine + H2O <=> Tetrahydrofolate + L-Serine (R00945, EC 2.1.2.1). Catalysed by glycine hydroxymethyltransferase: glyA (T19A05C_0787).
  2-Phospho-D-glycerate <=> Phosphoenolpyruvate. 2-Phospho-D-glycerate <=> Phosphoenolpyruvate + H2O (R00658, EC 4.2.1.11). Catalysed by enolase 1/2/3: eno (T19A05C_3350).
  3-Oxoadipyl-CoA <=> Succinyl-CoA. Succinyl-CoA + Acetyl-CoA <=> CoA + 3-Oxoadipyl-CoA (R00829, EC 2.3.1.16). Catalysed by acetyl-CoA acyltransferase: fadA.
  Acetate <=> Acetyl-CoA. ATP + Acetate + CoA <=> AMP + Diphosphate + Acetyl-CoA (R00235, EC 6.2.1.1). Catalysed by acetyl-CoA synthetase: acs (T19A05C_0109).
  10-Formyltetrahydrofolate <=> 5,10-Methenyltetrahydrofolate. 5,10-Methenyltetrahydrofolate + H2O <=> 10-Formyltetrahydrofolate + H+ (R01655, EC 3.5.4.9). Catalysed by methylenetetrahydrofolate dehydrogenase (NADP+) / methenyltetrahydrofolate cyclohydrolase: folD (T19A05C_0847).
  5,10-Methenyltetrahydrofolate <=> 5,10-Methylenetetrahydrofolate. 5,10-Methylenetetrahydrofolate + NADP+ <=> 5,10-Methenyltetrahydrofolate + NADPH (R01220, EC 1.5.1.5). Catalysed by methylenetetrahydrofolate dehydrogenase (NADP+) / methenyltetrahydrofolate cyclohydrolase: folD.
  (2R)-3-Sulfolactate <=> 3-Sulfopyruvate. (2R)-3-Sulfolactate + NAD+ <=> 3-Sulfopyruvate + NADH + H+ (R07136, EC 1.1.1.37). Catalysed by malate dehydrogenase: mdh.
  4-Phospho-L-aspartate <=> L-Aspartate 4-semialdehyde. L-Aspartate 4-semialdehyde + Orthophosphate + NADP+ <=> 4-Phospho-L-aspartate + NADPH + H+ (R02291, EC 1.2.1.11). Catalysed by aspartate-semialdehyde dehydrogenase: asd (T19A05C_2519).
  2-Dehydro-3-deoxy-6-phospho-D-gluconate <=> Pyruvate + D-Glyceraldehyde 3-phosphate. 2-Dehydro-3-deoxy-6-phospho-D-gluconate <=> D-Glyceraldehyde 3-phosphate + Pyruvate (R05605, EC 4.1.2.14). Catalysed by 2-dehydro-3-deoxyphosphogluconate aldolase / (4S)-4-hydroxy-2-oxoglutarate aldolase: kdgA (T19A05C_2652).
  D-Fructose 6-phosphate <=> D-Fructose 1,6-bisphosphate. ATP + D-Fructose 6-phosphate <=> ADP + D-Fructose 1,6-bisphosphate (R00756, EC 2.7.1.11). Catalysed by 6-phosphofructokinase 1: pfkA (T19A05C_3540).
  Oxaloacetate <=> Phosphoenolpyruvate. ATP + Oxaloacetate <=> ADP + Phosphoenolpyruvate + CO2 (R00341, EC 4.1.1.49). Catalysed by phosphoenolpyruvate carboxykinase (ATP): pckA (T19A05C_2956).
  Sulfate <=> Adenylyl sulfate. ATP + Sulfate <=> Diphosphate + Adenylyl sulfate (R00529, EC 2.7.7.4). Catalysed by sulfate adenylyltransferase subunit 1: cysN (T19A05C_3060); sulfate adenylyltransferase subunit 2: cysD (T19A05C_3059).
  Acetaldehyde <=> Acetate. Acetaldehyde + NAD+ + H2O <=> Acetate + NADH + H+ (R00710, EC 1.2.1.3). Catalysed by aldehyde dehydrogenase (NAD+): aldH (T19A05C_0090), aldH (T19A05C_1593).
  Pyruvate <=> Phosphoenolpyruvate. ATP + Pyruvate <=> ADP + Phosphoenolpyruvate (R00200, EC 2.7.1.40). Catalysed by pyruvate kinase: pyk (T19A05C_2687).
  Pyruvate <=> Acetyl-CoA. Pyruvate + CoA + NAD+ <=> Acetyl-CoA + CO2 + NADH + H+ (R00209, EC 1.2.1.104). Catalysed by pyruvate dehydrogenase E1 component subunit alpha: pdhA (T19A05C_3400); dihydrolipoyl dehydrogenase: lpdA (T19A05C_0227), odhL (T19A05C_3090); pyruvate dehydrogenase E2 component (dihydrolipoyllysine-residue acetyltransferase): pdhC (T19A05C_3399).
  L-Glutamate <=> L-Glutamine. 2 L-Glutamate + 2 Oxidized ferredoxin <=> L-Glutamine + 2-Oxoglutarate + 2 Reduced ferredoxin + 2 H+ (R00021, EC 1.4.7.1). Catalysed by glutamate synthase (ferredoxin): gltB (T19A05C_1032).
  L-Glutamate <=> L-Glutamine. 2 L-Glutamate + NADP+ <=> L-Glutamine + 2-Oxoglutarate + NADPH + H+ (R00114, EC 1.4.1.13). Catalysed by glutamate synthase (NADPH) small chain: gltD.
  2-Oxoglutarate <=> Succinyl-CoA. 2-Oxoglutarate + CoA + NAD+ <=> Succinyl-CoA + CO2 + NADH + H+ (R08549, EC 1.2.1.105). Catalysed by 2-oxoglutarate dehydrogenase E1 component: sucA (T19A05C_2031); dihydrolipoyl dehydrogenase: lpdA, odhL.
  L-Glutamate <=> L-Glutamyl-tRNA(Glu). tRNA(Glu) + L-Glutamate + ATP <=> L-Glutamyl-tRNA(Glu) + Diphosphate + AMP (R05578, EC 6.1.1.17). Catalysed by glutamyl-tRNA synthetase: gltX (T19A05C_2357).
  L-Glutamyl-tRNA(Glu) <=> (S)-4-Amino-5-oxopentanoate. L-Glutamyl-tRNA(Glu) + NADPH + H+ <=> (S)-4-Amino-5-oxopentanoate + tRNA(Glu) + NADP+ (R04109, EC 1.2.1.70). Catalysed by glutamyl-tRNA reductase: hemA (T19A05C_0176).
  5-Aminolevulinate <=> Porphobilinogen. 2 5-Aminolevulinate <=> Porphobilinogen + 2 H2O (R00036, EC 4.2.1.24). Catalysed by porphobilinogen synthase: hemB (T19A05C_0178).
  Uroporphyrinogen III <=> Precorrin 2. 2 S-Adenosyl-L-methionine + Uroporphyrinogen III <=> 2 S-Adenosyl-L-homocysteine + Precorrin 2 (R03194, EC 2.1.1.107). Catalysed by uroporphyrin-III C-methyltransferase: cobA (T19A05C_3063).
  D-Ribose 5-phosphate <=> 5-Phospho-alpha-D-ribose 1-diphosphate. ATP + D-Ribose 5-phosphate <=> AMP + 5-Phospho-alpha-D-ribose 1-diphosphate (R01049, EC 2.7.6.1). Catalysed by ribose-phosphate pyrophosphokinase: T19A05C_0859.
  L-Serine <=> 5,10-Methylenetetrahydromethanopterin. L-Serine + 5,6,7,8-Tetrahydromethanopterin <=> 5,10-Methylenetetrahydromethanopterin + Glycine + H2O (R09099, EC 2.1.2.1). Catalysed by glycine hydroxymethyltransferase: glyA.
  2-Phospho-D-glycerate <=> 3-Phospho-D-glycerate (R01518, EC 5.4.2.12). Catalysed by 2,3-bisphosphoglycerate-independent phosphoglycerate mutase: gpmI (T19A05C_1883).
  alpha-D-Glucose 6-phosphate <=> beta-D-Fructose 6-phosphate (R02740, EC 5.3.1.9). Catalysed by glucose-6-phosphate isomerase: pgi.
  3-Hydroxypimeloyl-CoA <=> 3-Oxopimeloyl-CoA. 3-Hydroxypimeloyl-CoA + NAD+ <=> 3-Oxopimeloyl-CoA + NADH + H+ (R05305, EC 1.1.1.35). Catalysed by 3-hydroxyacyl-CoA dehydrogenase: fadN.
  3-Oxopimeloyl-CoA <=> Glutaryl-CoA. 3-Oxopimeloyl-CoA + CoA <=> Glutaryl-CoA + Acetyl-CoA (R05586, EC 2.3.1.16). Catalysed by acetyl-CoA acyltransferase: fadA.
  Ammonia <=> L-Glutamine. ATP + L-Glutamate + Ammonia <=> ADP + Orthophosphate + L-Glutamine (R00253, EC 6.3.1.2). Catalysed by glutamine synthetase: glnA (T19A05C_2159), glnII (T19A05C_2160).
  O-Succinyl-L-homoserine + Hydrogen sulfide <=> L-Homocysteine + Succinate (R01288, EC 2.5.1.-). Catalysed by O-succinylhomoserine sulfhydrylase: metZ (T19A05C_3055).
  UDP-glucose <=> UDP-glucuronate. UDP-glucose + H2O + 2 NAD+ <=> UDP-glucuronate + 2 NADH + 2 H+ (R00286, EC 1.1.1.22). Catalysed by UDPglucose 6-dehydrogenase: udg (T19A05C_1427).
  D-Fructose 1-phosphate <=> Glycerone phosphate. D-Fructose 1-phosphate <=> Glycerone phosphate + D-Glyceraldehyde (R02568, EC 4.1.2.13). Catalysed by fructose-bisphosphate aldolase, class II: fbaA.
  D-Glucose 1-phosphate <=> alpha-D-Glucose 6-phosphate (R00959, EC 5.4.2.2). Catalysed by phosphoglucomutase: pgcA (T19A05C_0419).
  Cholesterol <=> Cholest-4-en-3-one. Cholesterol + Oxygen <=> Cholest-4-en-3-one + Hydrogen peroxide (R01459, EC 1.1.3.6). Catalysed by cholesterol oxidase: T19A05C_2174.
  Pyridoxamine <=> Pyridoxal. Pyridoxamine + H2O + Oxygen <=> Pyridoxal + Ammonia + Hydrogen peroxide (R01710, EC 1.4.3.5). Catalysed by pyridoxamine 5'-phosphate oxidase: pdxH (T19A05C_3380).
  Pyridoxine <=> Pyridoxal. Pyridoxine + Oxygen <=> Pyridoxal + Hydrogen peroxide (R01711, EC 1.4.3.5). Catalysed by pyridoxamine 5'-phosphate oxidase: pdxH.
  L-Homoserine <=> O-Phospho-L-homoserine. ATP + L-Homoserine <=> ADP + O-Phospho-L-homoserine (R01771, EC 2.7.1.39). Catalysed by homoserine kinase: thrB (T19A05C_0875).
  O-Phospho-L-homoserine <=> L-Threonine. O-Phospho-L-homoserine + H2O <=> L-Threonine + Orthophosphate (R01466, EC 4.2.3.1). Catalysed by threonine synthase: thrC (T19A05C_0876).
  L-Threonine <=> Glycine. L-Threonine <=> Glycine + Acetaldehyde (R00751, EC 4.1.2.48). Catalysed by threonine aldolase: ltaA (T19A05C_0314).
  LL-2,6-Diaminoheptanedioate <=> meso-2,6-Diaminoheptanedioate (R02735, EC 5.1.1.7). Catalysed by diaminopimelate epimerase: dapF (T19A05C_0280).
  D-Allose 6-phosphate <=> D-Allulose 6-phosphate (R09030, EC 5.3.1.6). Catalysed by ribose 5-phosphate isomerase B: ywlF.
  3-Hydroxy-3-(4-methylpent-3-en-1-yl)glutaryl-CoA <=> 7-Methyl-3-oxo-6-octenoyl-CoA. 3-Hydroxy-3-(4-methylpent-3-en-1-yl)glutaryl-CoA <=> 7-Methyl-3-oxo-6-octenoyl-CoA + Acetate (R08090, EC 4.1.3.4). Catalysed by hydroxymethylglutaryl-CoA lyase: T19A05C_0731.
  7-Methyl-3-oxo-6-octenoyl-CoA <=> 5-Methylhex-4-enoyl-CoA + Acetyl-CoA. 7-Methyl-3-oxo-6-octenoyl-CoA + CoA <=> 5-Methylhex-4-enoyl-CoA + Acetyl-CoA (R08091, EC 2.3.1.16). Catalysed by acetyl-CoA acyltransferase: fadA.
  5-Methyl-3-oxo-4-hexenoyl-CoA <=> 3-Methylcrotonyl-CoA. 5-Methyl-3-oxo-4-hexenoyl-CoA + CoA <=> 3-Methylcrotonyl-CoA + Acetyl-CoA (R08095, EC 2.3.1.16). Catalysed by acetyl-CoA acyltransferase: fadA.
  O-Phospho-L-serine <=> 3-Phosphonooxypyruvate. O-Phospho-L-serine + 2-Oxoglutarate <=> 3-Phosphonooxypyruvate + L-Glutamate (R04173, EC 2.6.1.52). Catalysed by phosphoserine aminotransferase: serC (T19A05C_0607).
  2,3,4,5-Tetrahydrodipicolinate <=> (2S,4S)-4-Hydroxy-2,3,4,5-tetrahydrodipicolinate. 2,3,4,5-Tetrahydrodipicolinate + NAD+ + H2O <=> (2S,4S)-4-Hydroxy-2,3,4,5-tetrahydrodipicolinate + NADH + H+ (R04198, EC 1.17.1.8). Catalysed by 4-hydroxy-tetrahydrodipicolinate reductase: dapB (T19A05C_3702).
  2,3,4,5-Tetrahydrodipicolinate <=> (2S,4S)-4-Hydroxy-2,3,4,5-tetrahydrodipicolinate. 2,3,4,5-Tetrahydrodipicolinate + NADP+ + H2O <=> (2S,4S)-4-Hydroxy-2,3,4,5-tetrahydrodipicolinate + NADPH + H+ (R04199, EC 1.17.1.8). Catalysed by 4-hydroxy-tetrahydrodipicolinate reductase: dapB.
  2,3,4,5-Tetrahydrodipicolinate <=> N-Succinyl-2-L-amino-6-oxoheptanedioate. Succinyl-CoA + 2,3,4,5-Tetrahydrodipicolinate + H2O <=> CoA + N-Succinyl-2-L-amino-6-oxoheptanedioate (R04365, EC 2.3.1.117). Catalysed by 2,3,4,5-tetrahydropyridine-2,6-dicarboxylate N-succinyltransferase: dapD (T19A05C_0406).
  Chloroacetaldehyde <=> Chloroacetic acid. Chloroacetaldehyde + NAD+ + H2O <=> Chloroacetic acid + NADH + H+ (R05286, EC 1.2.1.3). Catalysed by aldehyde dehydrogenase (NAD+): aldH.
  trans-3-Chloroallyl aldehyde <=> trans-3-Chloroacrylic acid. trans-3-Chloroallyl aldehyde + H2O <=> trans-3-Chloroacrylic acid + 2 H+ (R05237, EC 1.2.1.3). Catalysed by aldehyde dehydrogenase (NAD+): aldH.
  cis-3-Chloroallyl aldehyde <=> cis-3-Chloroacrylic acid. cis-3-Chloroallyl aldehyde + H2O <=> cis-3-Chloroacrylic acid + 2 H+ (R05238, EC 1.2.1.3). Catalysed by aldehyde dehydrogenase (NAD+): aldH.
  Benzoylacetyl-CoA <=> Benzoyl-CoA. Benzoylacetyl-CoA + CoA <=> Benzoyl-CoA + Acetyl-CoA (R05506, EC 2.3.1.16). Catalysed by acetyl-CoA acyltransferase: fadA.
  3,24-Dioxocholest-4-en-26-oyl-CoA <=> 3-Oxochol-4-en-24-oyl-CoA. 3,24-Dioxocholest-4-en-26-oyl-CoA + CoA <=> 3-Oxochol-4-en-24-oyl-CoA + Propanoyl-CoA (R13467, EC 2.3.1.16). Catalysed by acetyl-CoA acyltransferase: fadA.
  3,22-Dioxochol-4-en-24-oyl-CoA <=> 3-Oxopregnene-20-carboxyl-CoA. 3,22-Dioxochol-4-en-24-oyl-CoA + CoA <=> 3-Oxopregnene-20-carboxyl-CoA + Acetyl-CoA (R13471, EC 2.3.1.16). Catalysed by acetyl-CoA acyltransferase: fadA.
  3-[(3aS,4S,5R,7aS)-5-Hydroxy-7a-methyl-1-oxooctahydro-1H-inden-4-yl]-3-oxopropanoyl-CoA <=> (3aS,4S,5R,7aS)-5-Hydroxy-7a-methyl-1-oxooctahydro-1H-indene-4-carboxyl-CoA + Acetyl-CoA. 3-[(3aS,4S,5R,7aS)-5-Hydroxy-7a-methyl-1-oxooctahydro-1H-inden-4-yl]-3-oxopropanoyl-CoA + CoA <=> (3aS,4S,5R,7aS)-5-Hydroxy-7a-methyl-1-oxooctahydro-1H-indene-4-carboxyl-CoA + Acetyl-CoA (R13479, EC 2.3.1.16). Catalysed by acetyl-CoA acyltransferase: fadA.
  9-Carboxy-6-methyl-3,7-dioxononanoyl-CoA <=> 7-Carboxy-4-methyl-5-oxoheptanoyl-CoA. 9-Carboxy-6-methyl-3,7-dioxononanoyl-CoA + CoA <=> 7-Carboxy-4-methyl-5-oxoheptanoyl-CoA + Acetyl-CoA (R13483, EC 2.3.1.16). Catalysed by acetyl-CoA acyltransferase: fadA.

## Other genes on the map
  T19A05C_2559: Ferredoxin [K04755]

## Modules complete in this genome
  Pentose phosphate pathway, non-oxidative phase, fructose-6P => ribose-5P (M00007)
  Phosphate acetyltransferase-acetate kinase pathway, acetyl-CoA => acetate (M00579)
